# De Novo Triacylglycerol Biosynthesis TG(16:1(9Z)/18:4(6Z,9Z,12Z,15Z)/22:6(4Z,7Z,10Z,13Z,16Z,19Z)) (SMP0065641, PW066651)

Organism: Mus musculus
Category: Metabolite Pathway / Metabolic
Propagated by homology from SMP0021588

## Summary
A triglyceride (TG, triacylglycerol, TAG, or triacylglyceride) is an ester derived from glycerol and three fatty acids. Triglycerides are the main constituents of body fat in humans and other animals, as well as vegetable fat. They are also present in the blood to enable the bidirectional transference of adipose fat and blood glucose from the liver, and are a major component of human skin oils (Wikipedia). De novo biosynthesis of triglycerides is also known as the phosphatidic acid pathway, and it is mainly associated with the liver and adipose tissue. All membrane-localized enzymes are coloured dark green in the image. First, dihydroxyacetone phosphate (or glycerone phosphate) from glycolysis is used by the cytosolic enzyme glycerol-3-phosphate dehydrogenase [NAD(+)] to synthesize sn-glycerol 3-phosphate. Second, the mitochondrial outer membrane enzyme glycerol-3-phosphate acyltransferase esterifies an acyl-group to the sn-1 position of sn-glycerol 3-phosphate to form 1-acyl-sn-glycerol 3-phosphate (lysophosphatidic acid or LPA). The next three steps are localized to the endoplasmic reticulum membrane. The enzyme 1-acyl-sn-glycerol-3-phosphate acyltransferase converts LPA into phosphatidic acid (1,2-diacyl-sn-glycerol 3-phosphate) by esterifying an acyl-group to the sn-2 position of the glycerol backbone. Next, magnesium-dependent phosphatidate phosphatase catalyzes the conversion of phosphatidic acid into diacylglycerol. Last, the enzyme diacylglycerol O-acyltransferase synthesizes triacylglycerol from diacylglycerol and a fatty acyl-CoA.

## Reactions
1. NADH + Dihydroxyacetone phosphate + Hydrogen Ion => NAD + Glycerol 3-phosphate; enzyme: Glycerol-3-phosphate dehydrogenase [NAD(+)], cytoplasmic (Gpd1)
2. Palmitoleyl-CoA + Glycerol 3-phosphate => Coenzyme A + LPA(16:1(9Z)/0:0); enzyme: Glycerol-3-phosphate acyltransferase 1, mitochondrial (Gpam)
3. Transport: LPA(16:1(9Z)/0:0) [Mitochondrial Outer Membrane] => LPA(16:1(9Z)/0:0) [Endoplasmic Reticulum Membrane]
4. LPA(16:1(9Z)/0:0) + Stearidonoyl-CoA => Coenzyme A + PA(16:1(9Z)/18:4(6Z,9Z,12Z,15Z)); enzyme: 1-acyl-sn-glycerol-3-phosphate acyltransferase beta (Agpat2)
5. PA(16:1(9Z)/18:4(6Z,9Z,12Z,15Z)) + Water => DG(16:1(9Z)/18:4(6Z,9Z,12Z,15Z)/0:0) + Phosphate; enzyme: Phosphatidate phosphatase LPIN1 (Lpin1)
6. Docosahexaenoyl-CoA + DG(16:1(9Z)/18:4(6Z,9Z,12Z,15Z)/0:0) => Coenzyme A + TG(16:1(9Z)/18:4(6Z,9Z,12Z,15Z)/22:6(4Z,7Z,10Z,13Z,16Z,19Z)); enzyme: Diacylglycerol O-acyltransferase 1 (Dgat1)

## Linked pathways
Glycolysis via Dihydroxyacetone phosphate

## Proteins
Diacylglycerol O-acyltransferase 1 (Dgat1, Q9Z2A7); Glycerol-3-phosphate acyltransferase 1, mitochondrial (Gpam, Q61586); Phosphatidate phosphatase LPIN1 (Lpin1, Q91ZP3); 1-acyl-sn-glycerol-3-phosphate acyltransferase beta (Agpat2, Q8K3K7); Glycerol-3-phosphate dehydrogenase [NAD(+)], cytoplasmic (Gpd1, P13707)

## Metabolites
Coenzyme A; DG(16:1(9Z)/18:4(6Z,9Z,12Z,15Z)/0:0); Dihydroxyacetone phosphate; Docosahexaenoyl-CoA; Glycerol 3-phosphate; Hydrogen Ion; LPA(16:1(9Z)/0:0); NAD; NADH; PA(16:1(9Z)/18:4(6Z,9Z,12Z,15Z)); Palmitoleyl-CoA; Phosphate; Stearidonoyl-CoA; TG(16:1(9Z)/18:4(6Z,9Z,12Z,15Z)/22:6(4Z,7Z,10Z,13Z,16Z,19Z)); Water

## References
PMID 8944226, PMID 3027100, PMID 3755721, PMID 3015943, PMID 11792863, PMID 11138012, PMID 16141072